# De Novo Triacylglycerol Biosynthesis TG(10:0/20:0/a-15:0) (SMP0104998, PW106039)

Organism: Rattus norvegicus
Category: Metabolic

## Reactions
1. NADH + Dihydroxyacetone phosphate + Hydrogen Ion => NAD + Glycerol 3-phosphate; enzyme: Glycerol-3-phosphate dehydrogenase [NAD(+)], cytoplasmic (Gpd1l)
2. Decanoyl-CoA + Glycerol 3-phosphate => Coenzyme A + LPA(10:0/0:0); enzyme: Glycerol-3-phosphate acyltransferase 2, mitochondrial (Gpat2)
3. Transport: LPA(10:0/0:0) [Mitochondrial Outer Membrane] => LPA(10:0/0:0) [Endoplasmic Reticulum Membrane]
4. Eicosanoyl-CoA + LPA(10:0/0:0) => Coenzyme A + PA(10:0/20:0); enzyme: 1-acylglycerol-3-phosphate O-acyltransferase 1
5. Water + PA(10:0/20:0) => DG(10:0/20:0/0:0) + Phosphate; enzyme: Lipin 2
6. DG(10:0/20:0/0:0) + Anteisopentadecanoyl-CoA => TG(10:0/20:0/a-15:0) + Coenzyme A; enzyme: Diacylglycerol O-acyltransferase (Dgat1)

## Linked pathways
Glycolysis via Dihydroxyacetone phosphate

## Proteins
Glycerol-3-phosphate dehydrogenase [NAD(+)] (Gpd1l, D3ZAP9); Glycerol-3-phosphate acyltransferase 2, mitochondrial (Gpat2, D3ZI76); 1-acylglycerol-3-phosphate O-acyltransferase 1; Lipin 2; Diacylglycerol O-acyltransferase 1 (Dgat1, Q9ERM3)

## Metabolites
Anteisopentadecanoyl-CoA; Coenzyme A; DG(10:0/20:0/0:0); Decanoyl-CoA; Dihydroxyacetone phosphate; Eicosanoyl-CoA; Glycerol 3-phosphate; Hydrogen Ion; LPA(10:0/0:0); NAD; NADH; PA(10:0/20:0); Phosphate; TG(10:0/20:0/a-15:0); Water

## Description
A triglyceride (TG, triacylglycerol, TAG, or triacylglyceride) is an ester derived from glycerol and three fatty acids. Triglycerides are the main constituents of body fat in humans and other animals, as well as vegetable fat. They are also present in the blood to enable the bidirectional transference of adipose fat and blood glucose from the liver, and are a major component of human skin oils (Wikipedia). De novo biosynthesis of triglycerides is also known as the phosphatidic acid pathway, and it is mainly associated with the liver and adipose tissue. All membrane-localized enzymes are coloured dark green in the image. First, dihydroxyacetone phosphate (or glycerone phosphate) from glycolysis is used by the cytosolic enzyme glycerol-3-phosphate dehydrogenase [NAD(+)] to synthesize sn-glycerol 3-phosphate. Second, the mitochondrial outer membrane enzyme glycerol-3-phosphate acyltransferase esterifies an acyl-group to the sn-1 position of sn-glycerol 3-phosphate to form 1-acyl-sn-glycerol 3-phosphate (lysophosphatidic acid or LPA). The next three steps are localized to the endoplasmic reticulum membrane. The enzyme 1-acyl-sn-glycerol-3-phosphate acyltransferase converts LPA into phosphatidic acid (1,2-diacyl-sn-glycerol 3-phosphate) by esterifying an acyl-group to the sn-2 position of the glycerol backbone. Next, magnesium-dependent phosphatidate phosphatase catalyzes the conversion of phosphatidic acid into diacylglycerol. Last, the enzyme diacylglycerol O-acyltransferase synthesizes triacylglycerol from diacylglycerol and a fatty acyl-CoA.